Butanoate metabolism - Mycobacterium tuberculosis variant microti
KEGG pathway mmic00650
Organism: Mycobacterium tuberculosis variant microti (Prokaryotes > Bacteria > Actinomycetota > Mycobacterium)
Derived from the reference map by orthology, which does not show that the pathway is active here.
Class: Metabolism > Carbohydrate metabolism

[GABA (gamma-Aminobutyrate) shunt (module M00027, complete in this genome)]
1. L-Glutamate => 4-Aminobutanoate. L-Glutamate <=> 4-Aminobutanoate + CO2 (R00261, EC 4.1.1.15). Catalysed by glutamate decarboxylase: RN08_3793.
2. 4-Aminobutanoate <=> Succinate semialdehyde. 4-Aminobutanoate + 2-Oxoglutarate <=> Succinate semialdehyde + L-Glutamate (R01648, EC 2.6.1.19). Catalysed by 4-aminobutyrate aminotransferase / (S)-3-amino-2-methylpropionate transaminase / 5-aminovalerate transaminase: RN08_2870.
3. Succinate semialdehyde => Succinate. Succinate semialdehyde + NAD+ + H2O <=> Succinate + NADH + H+ (R00713, EC 1.2.1.16). Catalysed by succinate-semialdehyde dehydrogenase / glutarate-semialdehyde dehydrogenase: RN08_0265, RN08_1922. Alternatively: Succinate semialdehyde + NADP+ + H2O <=> Succinate + NADPH + H+ (R00714, EC 1.2.1.16, 1.2.1.79). Catalysed by succinate-semialdehyde dehydrogenase / glutarate-semialdehyde dehydrogenase: RN08_0265, RN08_1922.

[Further reactions]
Acetyl-CoA <=> Acetoacetyl-CoA. 2 Acetyl-CoA <=> CoA + Acetoacetyl-CoA (R00238, EC 2.3.1.9). Catalysed by acetyl-CoA C-acetyltransferase: RN08_0275, RN08_0955, RN08_1018, RN08_1206, RN08_1482, RN08_2072, RN08_3898.
Acetoacetate <=> Acetoacetyl-CoA. Succinyl-CoA + Acetoacetate <=> Succinate + Acetoacetyl-CoA (R00410, EC 2.8.3.5). Catalysed by 3-oxoacid CoA-transferase subunit A: RN08_2775; 3-oxoacid CoA-transferase subunit B: RN08_2774.
Succinate <=> Fumarate. Quinone + Succinate <=> Hydroquinone + Fumarate (R02164, EC 1.3.5.1). Catalysed by succinate dehydrogenase flavoprotein subunit: RN08_0280, RN08_3661; succinate dehydrogenase iron-sulfur subunit: RN08_0279, RN08_3662; succinate dehydrogenase cytochrome b subunit: RN08_3659; succinate dehydrogenase membrane anchor subunit: RN08_3660; succinate dehydrogenase flavoprotein subunit: RN08_1740; succinate dehydrogenase iron-sulfur subunit: RN08_1741; succinate dehydrogenase subunit C: RN08_1742; succinate dehydrogenase subunit D: RN08_1743.
Pyruvate => (S)-2-Acetolactate. (S)-2-Acetolactate + CO2 <=> 2 Pyruvate (R00226, EC 2.2.1.6). Catalysed by acetolactate synthase I/II/III large subunit: RN08_3315, RN08_3830, RN08_3872; acetolactate synthase I/III small subunit: RN08_3314.
Pyruvate => Acetyl-CoA. 2 Reduced ferredoxin + Acetyl-CoA + CO2 + 2 H+ <=> 2 Oxidized ferredoxin + Pyruvate + CoA (R01196, EC 1.2.7.11). Catalysed by 2-oxoglutarate/2-oxoacid ferredoxin oxidoreductase subunit alpha: RN08_2721; 2-oxoglutarate/2-oxoacid ferredoxin oxidoreductase subunit beta: RN08_2720.
Butanal => Butanoyl-CoA. Butanal + CoA + NAD+ <=> Butanoyl-CoA + NADH + H+ (R01172, EC 1.2.1.10). Catalysed by acetaldehyde dehydrogenase: RN08_3911.
Crotonoyl-CoA <=> (S)-3-Hydroxybutanoyl-CoA. (S)-3-Hydroxybutanoyl-CoA <=> Crotonoyl-CoA + H2O (R03026, EC 4.2.1.17). Catalysed by enoyl-CoA hydratase: RN08_1202, RN08_1647, RN08_2751, RN08_3350; 3-hydroxyacyl-CoA dehydrogenase / enoyl-CoA hydratase / 3-hydroxybutyryl-CoA epimerase: RN08_0956.
(S)-3-Hydroxybutanoyl-CoA <=> Acetoacetyl-CoA. (S)-3-Hydroxybutanoyl-CoA + NAD+ <=> Acetoacetyl-CoA + NADH + H+ (R01975, EC 1.1.1.35). Catalysed by 3-hydroxyacyl-CoA dehydrogenase / enoyl-CoA hydratase / 3-hydroxybutyryl-CoA epimerase: RN08_0956.
(S)-3-Hydroxybutanoyl-CoA <=> Acetoacetyl-CoA. (S)-3-Hydroxybutanoyl-CoA + NADP+ <=> Acetoacetyl-CoA + NADPH + H+ (R01976, EC 1.1.1.157). Catalysed by 3-hydroxybutyryl-CoA dehydrogenase: RN08_0521, RN08_1905.
(S)-3-Hydroxybutanoyl-CoA <=> (R)-3-Hydroxybutanoyl-CoA (R03276, EC 5.1.2.3). Catalysed by 3-hydroxyacyl-CoA dehydrogenase / enoyl-CoA hydratase / 3-hydroxybutyryl-CoA epimerase: RN08_0956.

[Compounds on the reference map, across all species]
Pyruvate; Acetyl-CoA; L-Glutamate; 2-Oxoglutarate; Succinate; Succinyl-CoA; Fumarate; Methanol; Butanoyl-CoA; Acetoacetate; Acetone; Succinate semialdehyde; Butanoic acid; Acetoacetyl-CoA; 4-Aminobutanoate; (S)-3-Hydroxy-3-methylglutaryl-CoA; (R)-Malate; Diacetyl; (R)-Acetoin; Crotonoyl-CoA; 4-Hydroxybutanoic acid; (R)-3-Hydroxybutanoate; (S)-3-Hydroxybutanoyl-CoA; Maleic acid; Butanal; (S)-Acetoin; Propan-2-ol; Vinylacetyl-CoA; Glutaconyl-1-CoA; Butanoylphosphate; 2-Hydroxyglutarate; (R,R)-Butane-2,3-diol; (S,S)-Butane-2,3-diol; 2-Hydroxyglutaryl-CoA; (R)-3-Hydroxybutanoyl-CoA; (R)-3-((R)-3-Hydroxybutanoyloxy)butanoate; (S)-2-Acetolactate; 1-Butanol; Poly-beta-hydroxybutyrate; 3-Butynoate; 3-Butyn-1-al; 3-Butyn-1-ol; 4-Hydroxybutyryl-CoA; Methyl acetate; meso-2,3-Butanediol; Propane; Butane

[Modules complete in this genome]
GABA (gamma-Aminobutyrate) shunt (M00027)

[Related pathways]
Glycolysis / Gluconeogenesis; Citrate cycle (TCA cycle); Alanine, aspartate and glutamate metabolism; Arginine and proline metabolism; Pyruvate metabolism; Vitamin B6 metabolism
